cleanWorkspace (franciscozorrilla/Chalmers-iGEM2018): Fatty acid biosynthesis (even-chain)
Organism: an organism or community that the file does not name
29 reactions and 6 genes.

1. HMR_2152, EC 2.3.1.85, 2.3.1.179
   acetyl-[ACP] + malonyl-[ACP] => [ACP] + acetoacetyl-[ACP] + CO2  (system)
   Genes: OXSM or FASN

2. HMR_2153, EC 2.3.1.85, 2.3.1.86, 1.1.1.100
   acetoacetyl-[ACP] + H+ + NADPH => (R)-3-hydroxybutanoyl-[ACP] + NADP+  (system)
   Genes: FASN

3. HMR_2154, EC 2.3.1.85, 4.2.1.59
   (R)-3-hydroxybutanoyl-[ACP] => but-2-enoyl-[ACP] + H2O  (system)
   Genes: FASN

4. HMR_2155, EC 2.1.3.85, 1.3.1.39
   but-2-enoyl-[ACP] + H+ + NADPH => butyryl-[ACP] + NADP+  (system)
   Genes: PECR or MECR or FASN

5. HMR_2156, EC 2.3.1.85, 2.3.1.41, 2.3.1.179
   butyryl-[ACP] + malonyl-[ACP] => [ACP] + 3-oxohexanoyl-[ACP] + CO2  (system)
   Genes: OXSM or FASN

6. HMR_2157, EC 2.3.1.85, 2.3.1.86, 1.1.1.100
   3-oxohexanoyl-[ACP] + H+ + NADPH => D-3-hydroxyhexanoyl-[ACP] + NADP+  (system)
   Genes: FASN

7. HMR_2158, EC 2.3.1.85, 4.2.1.59
   D-3-hydroxyhexanoyl-[ACP] => (2E)-hexenoyl-[ACP] + H2O  (system)
   Genes: FASN

8. HMR_2159, EC 2.3.1.85, 1.3.1.39
   (2E)-hexenoyl-[ACP] + H+ + NADPH => hexanoyl-[ACP] + NADP+  (system)
   Genes: FASN

9. HMR_2160, EC 2.3.1.85, 2.3.1.41, 2.3.1.179
   hexanoyl-[ACP] + malonyl-[ACP] => [ACP] + 3-oxooctanoyl-[ACP] + CO2  (system)
   Genes: OXSM or FASN

10. HMR_2161, EC 2.3.1.85, 2.3.1.86, 1.1.1.100
   3-oxooctanoyl-[ACP] + H+ + NADPH => (R)-3-hydroxyoctanoyl-[ACP] + NADP+  (system)
   Genes: FASN

11. HMR_2162, EC 2.3.1.85, 4.2.1.59
   (R)-3-hydroxyoctanoyl-[ACP] => (2E)-octenoyl-[ACP] + H2O  (system)
   Genes: FASN

12. HMR_2163, EC 2.3.1.85, 1.3.1.39
   (2E)-octenoyl-[ACP] + H+ + NADPH => NADP+ + octanoyl-[ACP]  (system)
   Genes: FASN

13. HMR_2164, EC 2.3.1.85, 2.3.1.41, 2.3.1.179
   malonyl-[ACP] + octanoyl-[ACP] => [ACP] + 3-oxodecanoyl-[ACP] + CO2  (system)
   Genes: OXSM or FASN

14. HMR_2165, EC 2.3.1.85, 2.3.1.86, 1.1.1.100
   3-oxodecanoyl-[ACP] + H+ + NADPH => (R)-3-hydroxydecanoyl-[ACP] + NADP+  (system)
   Genes: FASN

15. HMR_2166, EC 2.3.1.85, 4.2.1.59
   (R)-3-hydroxydecanoyl-[ACP] => (2E)-decenoyl-[ACP] + H2O  (system)
   Genes: FASN

16. HMR_2167, EC 2.3.1.85, 1.3.1.39
   (2E)-decenoyl-[ACP] + H+ + NADPH => decanoyl-[ACP] + NADP+  (system)
   Genes: FASN

17. HMR_2168, EC 2.3.1.85, 2.3.1.41, 2.3.1.179
   decanoyl-[ACP] + malonyl-[ACP] => [ACP] + 3-oxododecanoyl-[ACP] + CO2  (system)
   Genes: OXSM or FASN

18. HMR_2169, EC 2.3.1.85, 2.3.1.86, 1.1.1.100
   3-oxododecanoyl-[ACP] + H+ + NADPH => D-3-hydroxydodecanoyl-[ACP] + NADP+  (system)
   Genes: FASN

19. HMR_2170, EC 2.3.1.85, 4.2.1.59
   D-3-hydroxydodecanoyl-[ACP] => (2E)-dodecenoyl-[ACP] + H2O  (system)
   Genes: FASN

20. HMR_2171, EC 2.3.1.85, 1.3.1.39
   (2E)-dodecenoyl-[ACP] + H+ + NADPH => dodecanoyl-[ACP] + NADP+  (system)
   Genes: FASN

21. HMR_2173, EC 2.3.1.85, 2.3.1.41, 2.3.1.179
   dodecanoyl-[ACP] + malonyl-[ACP] => [ACP] + 3-oxotetradecanoyl-[ACP] + CO2  (system)
   Genes: OXSM or FASN

22. HMR_2174, EC 2.3.1.85, 2.3.1.86, 1.1.1.100
   3-oxotetradecanoyl-[ACP] + H+ + NADPH => HMA + NADP+  (system)
   Genes: FASN

23. HMR_2175, EC 2.3.1.85, 4.2.1.59
   HMA => (2E)-tetradecenoyl-[ACP] + H2O  (system)
   Genes: FASN

24. HMR_2176, EC 2.3.1.85, 1.3.1.39
   (2E)-tetradecenoyl-[ACP] + H+ + NADPH => NADP+ + tetradecanoyl-[ACP]  (system)
   Genes: FASN

25. HMR_2178, EC 2.3.1.85, 2.3.1.41, 2.3.1.179
   malonyl-[ACP] + tetradecanoyl-[ACP] => [ACP] + 3-oxohexadecanoyl-[ACP] + CO2  (system)
   Genes: OXSM or FASN

26. HMR_2179, EC 2.3.1.85, 2.3.1.86, 1.1.1.100
   3-oxohexadecanoyl-[ACP] + H+ + NADPH => (R)-3-hydroxypalmitoyl-[ACP] + NADP+  (system)
   Genes: FASN

27. HMR_2180, EC 2.3.1.85, 4.2.1.59
   (R)-3-hydroxypalmitoyl-[ACP] => (2E)-hexadecenoyl-[ACP] + H2O  (system)
   Genes: FASN

28. HMR_2181, EC 2.3.1.85, 1.3.1.39
   (2E)-hexadecenoyl-[ACP] + H+ + NADPH => hexadecanoyl-[ACP] + NADP+  (system)
   Genes: FASN

29. HMR_4156, EC 6.4.1.2
   acetyl-CoA + ATP + H+ + HCO3- => ADP + malonyl-CoA + phosphate  (system)
   Genes: ACACB or ENSG00000132142 or ACACB

Genes: OXSM, FASN, PECR, MECR, ACACB, ENSG00000132142